gapfilled_cpd00104_c0 (C-CoMP-STC/GEM-mit1002): superpathway of chorismate metabolism
Organism: an organism or community that the file does not name
3 reactions and 5 genes.
The model file names no subsystems; reactions are grouped by the subsystem or pathway that their identifiers have in BiGG, VMH, KEGG or MetaCyc, so a group may be only a fragment of its pathway.

- S-Adenosyl-L-methionine + 2-Octaprenyl-3-methyl-5-hydroxy-6-methoxy-1,4-benzoquinol <-> S-Adenosyl-homocysteine + H+ + Ubiquinol-8 in the cytosol. 5-demethylubiquinone-8 methyltransferase (EC 2.1.1.64), encoded by 3656 or 2109.
- S-Adenosyl-L-methionine + 2-Octaprenyl-6-methoxy-1,4-benzoquinol <-> S-Adenosyl-homocysteine + H+ + 2-Octaprenyl3-methyl-6-methoxy- 1,4-benzoquinol in the cytosol. 2-Octaprenyl-6-methoxy-benzoquinol methylase (EC 2.1.1.201), encoded by 3512.
- H2O + GTP -> Formate + H+ + 7,8-Dihydroneopterin 3'-triphosphate in the cytosol. GTP 7,8-8,9-dihydrolase (EC 3.5.4.16), encoded by 3740 or 3636.

Genes: 3656, 2109, 3740, 3636, 3512